Male whole body metabolic reconstruction, Harvetta. (Digital-Metabolic-Twin-Centre/gpuGEM): Transport, extracellular (part 16 of 94)
Organism: Homo sapiens
17797 reactions and 281 genes.

- Histamine [cytosol] + Hydrogen carbonate [bpL] + S-Glutathionyl-Ethacrynic-Acid [bpL] → Hydrogen carbonate [cytosol] + S-Glutathionyl-Ethacrynic-Acid [cytosol] + Histamine [bpL]. Resistance-Nodulation-Cell Division (Rnd) Tcdb:2.A.60.1.14 (Liver), encoded by SLCO1A2.
- Hydrogen carbonate [cytosol] + S-Glutathionyl-Ethacrynic-Acid [cytosol] + Lithocholic acid [extracellular space] → Hydrogen carbonate [extracellular space] + S-Glutathionyl-Ethacrynic-Acid [extracellular space] + Lithocholic acid [cytosol]. Resistance-Nodulation-Cell Division (Rnd) Tcdb:2.A.60.1.14, encoded by SLCO1A2. MetaNetX MNXR106065.
- Hydrogen carbonate [cytosol] + Hyocholic acid [extracellular space] ⇌ Hydrogen carbonate [extracellular space] + Hyocholic acid [cytosol]. hyocholic acid transport via bicarbonate countertransport, encoded by SLCO1B3 or SLCO1B1 or SLC51B or SLC51A.
- Hydrogen carbonate [cytosol] + "Isochenodeoxycholic acid; 3beta,7alpha-Dihydroxy-5beta-cholanic acid" [extracellular space] ⇌ Hydrogen carbonate [extracellular space] + "Isochenodeoxycholic acid; 3beta,7alpha-Dihydroxy-5beta-cholanic acid" [cytosol]. Isochenodeoxycholic acid transport via bicarbonate countertransport, encoded by SLCO1B3 or SLCO1B1 or SLC51B or SLC51A.
- Hydrogen carbonate [cytosol] + "Isochenodeoxycholic acid; 3beta,7alpha,12alpha-Trihydroxy-5beta-cholanic acid" [extracellular space] ⇌ Hydrogen carbonate [extracellular space] + "Isochenodeoxycholic acid; 3beta,7alpha,12alpha-Trihydroxy-5beta-cholanic acid" [cytosol]. Isocholic acid transport via bicarbonate countertransport, encoded by SLCO1B3 or SLCO1B1 or SLC51B or SLC51A.
- Hydrogen carbonate [cytosol] + Lithocholic acid 3-sulfate [extracellular space] ⇌ Hydrogen carbonate [extracellular space] + Lithocholic acid 3-sulfate [cytosol]. Lithocholic acid 3-sulfate transport via bicarbonate countertransport, encoded by SLCO1B3 or SLCO1B1.
- Hydrogen carbonate [cytosol] + Taurocholic acid 3-sulfate [extracellular space] ⇌ Hydrogen carbonate [extracellular space] + Taurocholic acid 3-sulfate [cytosol]. Taurocholic acid 3-sulfate transport via bicarbonate countertransport, encoded by SLCO1B3 or SLCO1B1.
- Hydrogen carbonate [cytosol] + Taurochenodeoxycholic acid 3-sulfate [extracellular space] ⇌ Hydrogen carbonate [extracellular space] + Taurochenodeoxycholic acid 3-sulfate [cytosol]. Taurochenodeoxycholic acid 3-sulfate transport via bicarbonate countertransport, encoded by SLCO1B3 or SLCO1B1.
- Hydrogen carbonate [cytosol] + Taurodeoxycholic acid 3-sulfate [extracellular space] ⇌ Hydrogen carbonate [extracellular space] + Taurodeoxycholic acid 3-sulfate [cytosol]. Taurodeoxycholic acid 3-sulfate transport via bicarbonate countertransport, encoded by SLCO1B3 or SLCO1B1.
- Hydrogen carbonate [cytosol] + Taurohyocholate [extracellular space] ⇌ Hydrogen carbonate [extracellular space] + Taurohyocholate [cytosol]. taurohyocholic acid transport via bicarbonate countertransport, encoded by SLCO1B3 or SLCO1B1 or SLC51B or SLC51A.
- Hydrogen carbonate [cytosol] + Tauroursodeoxycholic acid 3-sulfate [extracellular space] ⇌ Hydrogen carbonate [extracellular space] + Tauroursodeoxycholic acid 3-sulfate [cytosol]. Tauroursodeoxycholic acid 3-sulfate transport via bicarbonate countertransport, encoded by SLCO1B3 or SLCO1B1.
- Hydrogen carbonate [cytosol] + "Ursocholic acid; 3alpha,7beta,12alpha-Trihydroxy-5beta-cholan-24-oic acid; 3alpha,7beta,12alpha-Trihydroxy-5beta-cholanic acid; 7beta-Hydroxyisocholic acid; 7-Epicholic acid" [extracellular space] ⇌ Hydrogen carbonate [extracellular space] + "Ursocholic acid; 3alpha,7beta,12alpha-Trihydroxy-5beta-cholan-24-oic acid; 3alpha,7beta,12alpha-Trihydroxy-5beta-cholanic acid; 7beta-Hydroxyisocholic acid; 7-Epicholic acid" [cytosol]. Ursocholic acid transport via bicarbonate countertransport, encoded by SLCO1B3 or SLCO1B1 or SLC51B or SLC51A.
- Hydrogen carbonate [cytosol] + Ursodeoxycholic acid 3-sulfate [extracellular space] ⇌ Hydrogen carbonate [extracellular space] + Ursodeoxycholic acid 3-sulfate [cytosol]. Ursodeoxycholic acid 3-sulfate transport via bicarbonate countertransport, encoded by SLCO1B3 or SLCO1B1.
- 2 Hydrogen carbonate [extracellular space] + Sodium [extracellular space] ⇌ 2 Hydrogen carbonate [cytosol] + Sodium [cytosol]. Bicarbonate Transport (Na/Hco3 1:2 Symport), encoded by SLC4A5 or SLC4A4 or SLC4A5 or SLC4A5 or SLC4A5. MetaNetX MNXR94798.
- Hydrogen carbonate [cytosol] + Taurochenodesoxycholic acid [extracellular space] + "1-(S-Glutathionyl)-2,4-Dinitrobenzene" [cytosol] → Hydrogen carbonate [extracellular space] + Taurochenodesoxycholic acid [cytosol] + "1-(S-Glutathionyl)-2,4-Dinitrobenzene" [extracellular space]. Resistance-Nodulation-Cell Division (Rnd) Tcdb:2.A.60.1.14, encoded by SLCO1A2. MetaNetX MNXR106061.
- Hydrogen carbonate [extracellular space] + Phosphoenolpyruvic acid [cytosol] ⇌ Hydrogen carbonate [cytosol] + Phosphoenolpyruvic acid [extracellular space]. Transport of Phosphoenolpyruvate, no gene assigned.
- Hydrogen carbonate [cytosol] + Glutathionyl-Leuc4 [cytosol] + Lithocholic acid [extracellular space] → Hydrogen carbonate [extracellular space] + Glutathionyl-Leuc4 [extracellular space] + Lithocholic acid [cytosol]. Resistance-Nodulation-Cell Division (Rnd) Tcdb:2.A.60.1.14, encoded by SLCO1A2. MetaNetX MNXR106063.
- Hydrogen carbonate [cytosol] + "1-(S-Glutathionyl)-2,4-Dinitrobenzene" [cytosol] + Lithocholic acid [extracellular space] → Hydrogen carbonate [extracellular space] + "1-(S-Glutathionyl)-2,4-Dinitrobenzene" [extracellular space] + Lithocholic acid [cytosol]. Resistance-Nodulation-Cell Division (Rnd) Tcdb:2.A.60.1.14, encoded by SLCO1A2. MetaNetX MNXR106064.
- Hydrogen carbonate [cytosol] + Lithocholyltaurine [extracellular space] + Glutathionyl-Leuc4 [cytosol] → Hydrogen carbonate [extracellular space] + Lithocholyltaurine [cytosol] + Glutathionyl-Leuc4 [extracellular space]. Resistance-Nodulation-Cell Division (Rnd) Tcdb:2.A.60.1.14, encoded by SLCO1A2. MetaNetX MNXR106066.
- Hydrogen carbonate [cytosol] + Lithocholyltaurine [extracellular space] + "1-(S-Glutathionyl)-2,4-Dinitrobenzene" [cytosol] → Hydrogen carbonate [extracellular space] + Lithocholyltaurine [cytosol] + "1-(S-Glutathionyl)-2,4-Dinitrobenzene" [extracellular space]. Resistance-Nodulation-Cell Division (Rnd) Tcdb:2.A.60.1.14, encoded by SLCO1A2. MetaNetX MNXR106067.
- Hydrogen carbonate [cytosol] + Lithocholyltaurine [extracellular space] + S-Glutathionyl-Ethacrynic-Acid [cytosol] → Hydrogen carbonate [extracellular space] + Lithocholyltaurine [cytosol] + S-Glutathionyl-Ethacrynic-Acid [extracellular space]. Resistance-Nodulation-Cell Division (Rnd) Tcdb:2.A.60.1.14, encoded by SLCO1A2. MetaNetX MNXR106068.
- Hydrogen carbonate [cytosol] + Lithocholic acid glycine conjugate [extracellular space] + Glutathionyl-Leuc4 [cytosol] → Hydrogen carbonate [extracellular space] + Lithocholic acid glycine conjugate [cytosol] + Glutathionyl-Leuc4 [extracellular space]. Resistance-Nodulation-Cell Division (Rnd) Tcdb:2.A.60.1.14, encoded by SLCO1A2. MetaNetX MNXR106069.
- Hydrogen carbonate [cytosol] + Lithocholic acid glycine conjugate [extracellular space] + "1-(S-Glutathionyl)-2,4-Dinitrobenzene" [cytosol] → Hydrogen carbonate [extracellular space] + Lithocholic acid glycine conjugate [cytosol] + "1-(S-Glutathionyl)-2,4-Dinitrobenzene" [extracellular space]. Resistance-Nodulation-Cell Division (Rnd) Tcdb:2.A.60.1.14, encoded by SLCO1A2. MetaNetX MNXR106070.
- Hydrogen carbonate [cytosol] + Lithocholic acid glycine conjugate [extracellular space] + S-Glutathionyl-Ethacrynic-Acid [cytosol] → Hydrogen carbonate [extracellular space] + Lithocholic acid glycine conjugate [cytosol] + S-Glutathionyl-Ethacrynic-Acid [extracellular space]. Resistance-Nodulation-Cell Division (Rnd) Tcdb:2.A.60.1.14, encoded by SLCO1A2. MetaNetX MNXR106071.
- Hydrogen carbonate [cytosol] + "1-(S-Glutathionyl)-2,4-Dinitrobenzene" [cytosol] + Ursodeoxycholic acid [extracellular space] → Hydrogen carbonate [extracellular space] + "1-(S-Glutathionyl)-2,4-Dinitrobenzene" [extracellular space] + Ursodeoxycholic acid [cytosol]. Resistance-Nodulation-Cell Division (Rnd) Tcdb:2.A.60.1.14, encoded by SLCO1A2. MetaNetX MNXR106073.
- Hydrogen carbonate [cytosol] + S-Glutathionyl-Ethacrynic-Acid [cytosol] + Ursodeoxycholic acid [extracellular space] → Hydrogen carbonate [extracellular space] + S-Glutathionyl-Ethacrynic-Acid [extracellular space] + Ursodeoxycholic acid [cytosol]. Resistance-Nodulation-Cell Division (Rnd) Tcdb:2.A.60.1.14, encoded by SLCO1A2. MetaNetX MNXR106074.
- Hydrogen carbonate [cytosol] + Tauroursodeoxycholate [extracellular space] + Glutathionyl-Leuc4 [cytosol] → Hydrogen carbonate [extracellular space] + Tauroursodeoxycholate [cytosol] + Glutathionyl-Leuc4 [extracellular space]. Resistance-Nodulation-Cell Division (Rnd) Tcdb:2.A.60.1.14, encoded by SLCO1A2. MetaNetX MNXR106075.
- Hydrogen carbonate [cytosol] + Tauroursodeoxycholate [extracellular space] + "1-(S-Glutathionyl)-2,4-Dinitrobenzene" [cytosol] → Hydrogen carbonate [extracellular space] + Tauroursodeoxycholate [cytosol] + "1-(S-Glutathionyl)-2,4-Dinitrobenzene" [extracellular space]. Resistance-Nodulation-Cell Division (Rnd) Tcdb:2.A.60.1.14, encoded by SLCO1A2. MetaNetX MNXR106076.
- Hydrogen carbonate [cytosol] + Tauroursodeoxycholate [extracellular space] + S-Glutathionyl-Ethacrynic-Acid [cytosol] → Hydrogen carbonate [extracellular space] + Tauroursodeoxycholate [cytosol] + S-Glutathionyl-Ethacrynic-Acid [extracellular space]. Resistance-Nodulation-Cell Division (Rnd) Tcdb:2.A.60.1.14, encoded by SLCO1A2. MetaNetX MNXR106077.
- Hydrogen carbonate [cytosol] + Glycoursodeoxycholic acid [extracellular space] + Glutathionyl-Leuc4 [cytosol] → Hydrogen carbonate [extracellular space] + Glycoursodeoxycholic acid [cytosol] + Glutathionyl-Leuc4 [extracellular space]. Resistance-Nodulation-Cell Division (Rnd) Tcdb:2.A.60.1.14, encoded by SLCO1A2. MetaNetX MNXR106078.
- Hydrogen carbonate [cytosol] + Glycoursodeoxycholic acid [extracellular space] + "1-(S-Glutathionyl)-2,4-Dinitrobenzene" [cytosol] → Hydrogen carbonate [extracellular space] + Glycoursodeoxycholic acid [cytosol] + "1-(S-Glutathionyl)-2,4-Dinitrobenzene" [extracellular space]. Resistance-Nodulation-Cell Division (Rnd) Tcdb:2.A.60.1.14, encoded by SLCO1A2. MetaNetX MNXR106079.
- Hydrogen carbonate [cytosol] + Glycoursodeoxycholic acid [extracellular space] + S-Glutathionyl-Ethacrynic-Acid [cytosol] → Hydrogen carbonate [extracellular space] + Glycoursodeoxycholic acid [cytosol] + S-Glutathionyl-Ethacrynic-Acid [extracellular space]. Resistance-Nodulation-Cell Division (Rnd) Tcdb:2.A.60.1.14, encoded by SLCO1A2. MetaNetX MNXR106080.
- Hydrogen carbonate [cytosol] + Glutathionyl-Leuc4 [cytosol] + Sulfolithocholylglycine [extracellular space] → Hydrogen carbonate [extracellular space] + Glutathionyl-Leuc4 [extracellular space] + Sulfolithocholylglycine [cytosol]. Resistance-Nodulation-Cell Division (Rnd) Tcdb:2.A.60.1.14, encoded by SLCO1A2. MetaNetX MNXR106081.
- Hydrogen carbonate [cytosol] + "1-(S-Glutathionyl)-2,4-Dinitrobenzene" [cytosol] + Sulfolithocholylglycine [extracellular space] → Hydrogen carbonate [extracellular space] + "1-(S-Glutathionyl)-2,4-Dinitrobenzene" [extracellular space] + Sulfolithocholylglycine [cytosol]. Resistance-Nodulation-Cell Division (Rnd) Tcdb:2.A.60.1.14, encoded by SLCO1A2. MetaNetX MNXR106082.
- Hydrogen carbonate [cytosol] + S-Glutathionyl-Ethacrynic-Acid [cytosol] + Sulfolithocholylglycine [extracellular space] → Hydrogen carbonate [extracellular space] + S-Glutathionyl-Ethacrynic-Acid [extracellular space] + Sulfolithocholylglycine [cytosol]. Resistance-Nodulation-Cell Division (Rnd) Tcdb:2.A.60.1.14, encoded by SLCO1A2. MetaNetX MNXR106083.
- Hydrogen carbonate [cytosol] + Glutathionyl-Leuc4 [cytosol] + Taurolithocholic acid 3-sulfate [extracellular space] → Hydrogen carbonate [extracellular space] + Glutathionyl-Leuc4 [extracellular space] + Taurolithocholic acid 3-sulfate [cytosol]. Resistance-Nodulation-Cell Division (Rnd) Tcdb:2.A.60.1.14, encoded by SLCO1A2. MetaNetX MNXR106084.
- Hydrogen carbonate [cytosol] + "1-(S-Glutathionyl)-2,4-Dinitrobenzene" [cytosol] + Taurolithocholic acid 3-sulfate [extracellular space] → Hydrogen carbonate [extracellular space] + "1-(S-Glutathionyl)-2,4-Dinitrobenzene" [extracellular space] + Taurolithocholic acid 3-sulfate [cytosol]. Resistance-Nodulation-Cell Division (Rnd) Tcdb:2.A.60.1.14, encoded by SLCO1A2. MetaNetX MNXR106085.
- Hydrogen carbonate [cytosol] + S-Glutathionyl-Ethacrynic-Acid [cytosol] + Taurolithocholic acid 3-sulfate [extracellular space] → Hydrogen carbonate [extracellular space] + S-Glutathionyl-Ethacrynic-Acid [extracellular space] + Taurolithocholic acid 3-sulfate [cytosol]. Resistance-Nodulation-Cell Division (Rnd) Tcdb:2.A.60.1.14, encoded by SLCO1A2. MetaNetX MNXR106086.
- Hydrogen carbonate [cytosol] + Sulfochenodeoxycholate [extracellular space] + Glutathionyl-Leuc4 [cytosol] → Hydrogen carbonate [extracellular space] + Sulfochenodeoxycholate [cytosol] + Glutathionyl-Leuc4 [extracellular space]. Resistance-Nodulation-Cell Division (Rnd) Tcdb:2.A.60.1.14, encoded by SLCO1A2. MetaNetX MNXR106087.
- Hydrogen carbonate [cytosol] + Sulfochenodeoxycholate [extracellular space] + "1-(S-Glutathionyl)-2,4-Dinitrobenzene" [cytosol] → Hydrogen carbonate [extracellular space] + Sulfochenodeoxycholate [cytosol] + "1-(S-Glutathionyl)-2,4-Dinitrobenzene" [extracellular space]. Resistance-Nodulation-Cell Division (Rnd) Tcdb:2.A.60.1.14, encoded by SLCO1A2. MetaNetX MNXR106088.
- Hydrogen carbonate [cytosol] + Sulfochenodeoxycholate [extracellular space] + S-Glutathionyl-Ethacrynic-Acid [cytosol] → Hydrogen carbonate [extracellular space] + Sulfochenodeoxycholate [cytosol] + S-Glutathionyl-Ethacrynic-Acid [extracellular space]. Resistance-Nodulation-Cell Division (Rnd) Tcdb:2.A.60.1.14, encoded by SLCO1A2. MetaNetX MNXR106089.
- Hydrogen carbonate [cytosol] + Bilirubin [extracellular space] + Glutathionyl-Leuc4 [cytosol] → Hydrogen carbonate [extracellular space] + Bilirubin [cytosol] + Glutathionyl-Leuc4 [extracellular space]. Resistance-Nodulation-Cell Division (Rnd) Tcdb:2.A.60.1.14, encoded by SLCO1A2. MetaNetX MNXR106100.
- Hydrogen carbonate [cytosol] + Bilirubin [extracellular space] + "1-(S-Glutathionyl)-2,4-Dinitrobenzene" [cytosol] → Hydrogen carbonate [extracellular space] + Bilirubin [cytosol] + "1-(S-Glutathionyl)-2,4-Dinitrobenzene" [extracellular space]. Resistance-Nodulation-Cell Division (Rnd) Tcdb:2.A.60.1.14, encoded by SLCO1A2. MetaNetX MNXR106101.
- Hydrogen carbonate [cytosol] + Bilirubin [extracellular space] + S-Glutathionyl-Ethacrynic-Acid [cytosol] → Hydrogen carbonate [extracellular space] + Bilirubin [cytosol] + S-Glutathionyl-Ethacrynic-Acid [extracellular space]. Resistance-Nodulation-Cell Division (Rnd) Tcdb:2.A.60.1.14, encoded by SLCO1A2. MetaNetX MNXR106102.
- Hydrogen carbonate [cytosol] + Thyroxine [extracellular space] + Glutathionyl-Leuc4 [cytosol] → Hydrogen carbonate [extracellular space] + Thyroxine [cytosol] + Glutathionyl-Leuc4 [extracellular space]. Resistance-Nodulation-Cell Division (Rnd) Tcdb:2.A.60.1.14, encoded by SLCO1A2. MetaNetX MNXR106103.
- Thyroxine [extracellular space] ⇌ Thyroxine [cytosol]. T4 Transport via Facilitated Diffusion, encoded by SLC16A2. MetaNetX MNXR104856.
- Hydrogen carbonate [cytosol] + Thyroxine [extracellular space] + "1-(S-Glutathionyl)-2,4-Dinitrobenzene" [cytosol] → Hydrogen carbonate [extracellular space] + Thyroxine [cytosol] + "1-(S-Glutathionyl)-2,4-Dinitrobenzene" [extracellular space]. Resistance-Nodulation-Cell Division (Rnd) Tcdb:2.A.60.1.14, encoded by SLCO1A2. MetaNetX MNXR106104.
- Hydrogen carbonate [cytosol] + Thyroxine [extracellular space] + S-Glutathionyl-Ethacrynic-Acid [cytosol] → Hydrogen carbonate [extracellular space] + Thyroxine [cytosol] + S-Glutathionyl-Ethacrynic-Acid [extracellular space]. Resistance-Nodulation-Cell Division (Rnd) Tcdb:2.A.60.1.14, encoded by SLCO1A2. MetaNetX MNXR106105.
- Hydrogen carbonate [cytosol] + Liothyronine [extracellular space] + Glutathionyl-Leuc4 [cytosol] → Hydrogen carbonate [extracellular space] + Liothyronine [cytosol] + Glutathionyl-Leuc4 [extracellular space]. Resistance-Nodulation-Cell Division (Rnd) Tcdb:2.A.60.1.14, encoded by SLCO1A2. MetaNetX MNXR106106.
- Liothyronine [extracellular space] ⇌ Liothyronine [cytosol]. T3 Transport via Facilitated Diffusion, encoded by SLC16A2. MetaNetX MNXR104939.
- Liothyronine [bpL] ⇌ Liothyronine [cytosol]. T3 Transport via Facilitated Diffusion (Liver), encoded by SLC16A2.
- Hydrogen carbonate [cytosol] + Liothyronine [extracellular space] + "1-(S-Glutathionyl)-2,4-Dinitrobenzene" [cytosol] → Hydrogen carbonate [extracellular space] + Liothyronine [cytosol] + "1-(S-Glutathionyl)-2,4-Dinitrobenzene" [extracellular space]. Resistance-Nodulation-Cell Division (Rnd) Tcdb:2.A.60.1.14, encoded by SLCO1A2. MetaNetX MNXR106107.
- Hydrogen carbonate [cytosol] + Liothyronine [extracellular space] + S-Glutathionyl-Ethacrynic-Acid [cytosol] → Hydrogen carbonate [extracellular space] + Liothyronine [cytosol] + S-Glutathionyl-Ethacrynic-Acid [extracellular space]. Resistance-Nodulation-Cell Division (Rnd) Tcdb:2.A.60.1.14, encoded by SLCO1A2. MetaNetX MNXR106108.
- Hydrogen carbonate [cytosol] + Glutathionyl-Leuc4 [cytosol] + Reverse-triiodthyronine [extracellular space] → Hydrogen carbonate [extracellular space] + Glutathionyl-Leuc4 [extracellular space] + Reverse-triiodthyronine [cytosol]. Resistance-Nodulation-Cell Division (Rnd) Tcdb:2.A.60.1.14, encoded by SLCO1A2. MetaNetX MNXR106109.
- Hydrogen carbonate [cytosol] + "1-(S-Glutathionyl)-2,4-Dinitrobenzene" [cytosol] + Reverse-triiodthyronine [extracellular space] → Hydrogen carbonate [extracellular space] + "1-(S-Glutathionyl)-2,4-Dinitrobenzene" [extracellular space] + Reverse-triiodthyronine [cytosol]. Resistance-Nodulation-Cell Division (Rnd) Tcdb:2.A.60.1.14, encoded by SLCO1A2. MetaNetX MNXR106110.
- Hydrogen carbonate [cytosol] + S-Glutathionyl-Ethacrynic-Acid [cytosol] + Reverse-triiodthyronine [extracellular space] → Hydrogen carbonate [extracellular space] + S-Glutathionyl-Ethacrynic-Acid [extracellular space] + Reverse-triiodthyronine [cytosol]. Resistance-Nodulation-Cell Division (Rnd) Tcdb:2.A.60.1.14, encoded by SLCO1A2. MetaNetX MNXR106111.
- Hydrogen carbonate [cytosol] + Prostaglandin E2 [extracellular space] + Glutathionyl-Leuc4 [cytosol] → Hydrogen carbonate [extracellular space] + Prostaglandin E2 [cytosol] + Glutathionyl-Leuc4 [extracellular space]. Resistance-Nodulation-Cell Division (Rnd) Tcdb:2.A.60.1.14, encoded by SLCO1A2. MetaNetX MNXR106112.
- Prostaglandin E2 [extracellular space] ⇌ Prostaglandin E2 [cytosol]. Prostaglandin Uniport, encoded by SLC22A2 or SLC22A2 or SLC22A1. MetaNetX MNXR103202.
- Prostaglandin E2 [bpL] ⇌ Prostaglandin E2 [cytosol]. Prostaglandin UniportTransport of Prostaglandin E2, Endoplasmatic ReticulumTransport of Prostaglandin E2, Mitochondrial (Liver), encoded by SLC22A2 or SLC22A2 or SLC22A1.
- Hydrogen carbonate [cytosol] + Prostaglandin E2 [extracellular space] + "1-(S-Glutathionyl)-2,4-Dinitrobenzene" [cytosol] → Hydrogen carbonate [extracellular space] + Prostaglandin E2 [cytosol] + "1-(S-Glutathionyl)-2,4-Dinitrobenzene" [extracellular space]. Resistance-Nodulation-Cell Division (Rnd) Tcdb:2.A.60.1.14, encoded by SLCO1A2. MetaNetX MNXR106113.
- Hydrogen carbonate [cytosol] + Prostaglandin E2 [extracellular space] + S-Glutathionyl-Ethacrynic-Acid [cytosol] → Hydrogen carbonate [extracellular space] + Prostaglandin E2 [cytosol] + S-Glutathionyl-Ethacrynic-Acid [extracellular space]. Resistance-Nodulation-Cell Division (Rnd) Tcdb:2.A.60.1.14, encoded by SLCO1A2. MetaNetX MNXR106114.
- Hydrogen carbonate [cytosol] + Arachidonic acid [extracellular space] + S-Glutathionyl-Ethacrynic-Acid [cytosol] → Hydrogen carbonate [extracellular space] + Arachidonic acid [cytosol] + S-Glutathionyl-Ethacrynic-Acid [extracellular space]. Resistance-Nodulation-Cell Division (Rnd) Tcdb:2.A.60.1.5, encoded by SLCO1B1. MetaNetX MNXR106117.
- Hydrogen carbonate [cytosol] + Leukotriene C4 [extracellular space] + Glutathionyl-Leuc4 [cytosol] → Hydrogen carbonate [extracellular space] + Leukotriene C4 [cytosol] + Glutathionyl-Leuc4 [extracellular space]. Resistance-Nodulation-Cell Division (Rnd) Tcdb:2.A.60.1.5, encoded by SLCO1B1. MetaNetX MNXR106118.
- Leukotriene C4 [extracellular space] ⇌ Leukotriene C4 [cytosol]. Organic Anion Transporter 5 Utilized Transport, encoded by SLC22A10. MetaNetX MNXR106233.
- Leukotriene C4 [bpL] ⇌ Leukotriene C4 [cytosol]. Organic Anion Transporter 5 Utilized Transport (Liver), encoded by SLC22A10.
- Hydrogen carbonate [cytosol] + Leukotriene C4 [extracellular space] + "1-(S-Glutathionyl)-2,4-Dinitrobenzene" [cytosol] → Hydrogen carbonate [extracellular space] + Leukotriene C4 [cytosol] + "1-(S-Glutathionyl)-2,4-Dinitrobenzene" [extracellular space]. Resistance-Nodulation-Cell Division (Rnd) Tcdb:2.A.60.1.5, encoded by SLCO1B1. MetaNetX MNXR106119.
- Hydrogen carbonate [cytosol] + Leukotriene C4 [extracellular space] + S-Glutathionyl-Ethacrynic-Acid [cytosol] → Hydrogen carbonate [extracellular space] + Leukotriene C4 [cytosol] + S-Glutathionyl-Ethacrynic-Acid [extracellular space]. Resistance-Nodulation-Cell Division (Rnd) Tcdb:2.A.60.1.5, encoded by SLCO1B1. MetaNetX MNXR106120.
- Hydrogen carbonate [cytosol] + Estrone sulfate [extracellular space] + Glutathionyl-Leuc4 [cytosol] → Hydrogen carbonate [extracellular space] + Estrone sulfate [cytosol] + Glutathionyl-Leuc4 [extracellular space]. Resistance-Nodulation-Cell Division (Rnd) Tcdb:2.A.60.1.5, encoded by SLCO1B1. MetaNetX MNXR106121.
- Hydrogen carbonate [cytosol] + Estrone sulfate [extracellular space] + "1-(S-Glutathionyl)-2,4-Dinitrobenzene" [cytosol] → Hydrogen carbonate [extracellular space] + Estrone sulfate [cytosol] + "1-(S-Glutathionyl)-2,4-Dinitrobenzene" [extracellular space]. Resistance-Nodulation-Cell Division (Rnd) Tcdb:2.A.60.1.5, encoded by SLCO1B1. MetaNetX MNXR106122.
- Hydrogen carbonate [cytosol] + Estrone sulfate [extracellular space] + S-Glutathionyl-Ethacrynic-Acid [cytosol] → Hydrogen carbonate [extracellular space] + Estrone sulfate [cytosol] + S-Glutathionyl-Ethacrynic-Acid [extracellular space]. Resistance-Nodulation-Cell Division (Rnd) Tcdb:2.A.60.1.5, encoded by SLCO1B1. MetaNetX MNXR106123.
- Hydrogen carbonate [cytosol] + Dehydroepiandrosterone sulfate [extracellular space] + Glutathionyl-Leuc4 [cytosol] → Hydrogen carbonate [extracellular space] + Dehydroepiandrosterone sulfate [cytosol] + Glutathionyl-Leuc4 [extracellular space]. Resistance-Nodulation-Cell Division (Rnd) Tcdb:2.A.60.1.5, encoded by SLCO1B1. MetaNetX MNXR106124.
- Hydrogen carbonate [cytosol] + Dehydroepiandrosterone sulfate [extracellular space] + "1-(S-Glutathionyl)-2,4-Dinitrobenzene" [cytosol] → Hydrogen carbonate [extracellular space] + Dehydroepiandrosterone sulfate [cytosol] + "1-(S-Glutathionyl)-2,4-Dinitrobenzene" [extracellular space]. Resistance-Nodulation-Cell Division (Rnd) Tcdb:2.A.60.1.5, encoded by SLCO1B1. MetaNetX MNXR106125.
- Hydrogen carbonate [cytosol] + Dehydroepiandrosterone sulfate [extracellular space] + S-Glutathionyl-Ethacrynic-Acid [cytosol] → Hydrogen carbonate [extracellular space] + Dehydroepiandrosterone sulfate [cytosol] + S-Glutathionyl-Ethacrynic-Acid [extracellular space]. Resistance-Nodulation-Cell Division (Rnd) Tcdb:2.A.60.1.5, encoded by SLCO1B1. MetaNetX MNXR106126.
- H2O [cytosol] + ATP [cytosol] + Taurochenodesoxycholic acid [cytosol] → Hydrogen Ion [cytosol] + ADP [cytosol] + Phosphate [cytosol] + Taurochenodesoxycholic acid [extracellular space]. ATP-Binding Cassette (ABC) Tcdb:3.A.1.201.2, encoded by ABCB11. MetaNetX MNXR105431.
- 2 Sodium [extracellular space] + Taurochenodesoxycholic acid [extracellular space] → 2 Sodium [cytosol] + Taurochenodesoxycholic acid [cytosol]. Glycoside-Pentoside-Hexuronide (Gph):Cation Symporter Tcdb:2.A.28.1.1, encoded by SLC10A1. MetaNetX MNXR105479.
- Taurochenodesoxycholic acid [bdL] ⇌ Taurochenodesoxycholic acid [cytosol]. Bile Acid Intracellular Transport (Liver), no gene assigned.
- Taurochenodesoxycholic acid [bpL] ⇌ Taurochenodesoxycholic acid [cytosol]. Bile Acid Intracellular Transport (Liver), no gene assigned.
- H2O [cytosol] + ATP [cytosol] + Ursodeoxycholic acid 3-sulfate [cytosol] → Hydrogen Ion [cytosol] + ADP [cytosol] + Phosphate [cytosol] + Ursodeoxycholic acid 3-sulfate [extracellular space]. Ursodeoxycholic acid 3-sulfate ABC bile acid transporter, encoded by ABCC3 or ABCC3 or ABCC3 or ABCC4 or ABCC2 or ABCG2.
- H2O [cytosol] + ATP [cytosol] + "Ursocholic acid; 3alpha,7beta,12alpha-Trihydroxy-5beta-cholan-24-oic acid; 3alpha,7beta,12alpha-Trihydroxy-5beta-cholanic acid; 7beta-Hydroxyisocholic acid; 7-Epicholic acid" [cytosol] → Hydrogen Ion [cytosol] + ADP [cytosol] + Phosphate [cytosol] + "Ursocholic acid; 3alpha,7beta,12alpha-Trihydroxy-5beta-cholan-24-oic acid; 3alpha,7beta,12alpha-Trihydroxy-5beta-cholanic acid; 7beta-Hydroxyisocholic acid; 7-Epicholic acid" [extracellular space]. Ursocholic acid ABC bile acid transporter, encoded by ABCC3 or ABCB11 or ABCC3 or ABCC3 or ABCC2 or ABCC4.
- H2O [cytosol] + ATP [cytosol] + "Ursocholic acid; 3alpha,7beta,12alpha-Trihydroxy-5beta-cholan-24-oic acid; 3alpha,7beta,12alpha-Trihydroxy-5beta-cholanic acid; 7beta-Hydroxyisocholic acid; 7-Epicholic acid" [cytosol] → Hydrogen Ion [cytosol] + ADP [cytosol] + Phosphate [cytosol] + "Ursocholic acid; 3alpha,7beta,12alpha-Trihydroxy-5beta-cholan-24-oic acid; 3alpha,7beta,12alpha-Trihydroxy-5beta-cholanic acid; 7beta-Hydroxyisocholic acid; 7-Epicholic acid" [bdL]. UCHOLabc (Liver), encoded by ABCC3 or ABCB11 or ABCC3 or ABCC3 or ABCC2 or ABCC4.
- H2O [cytosol] + ATP [cytosol] + Tauroursodeoxycholic acid 3-sulfate [cytosol] → Hydrogen Ion [cytosol] + ADP [cytosol] + Phosphate [cytosol] + Tauroursodeoxycholic acid 3-sulfate [extracellular space]. Tauroursodeoxycholic acid 3-sulfate ABC bile acid transporter, encoded by ABCC3 or ABCC3 or ABCC3 or ABCC4 or ABCC2 or ABCG2.
- H2O [cytosol] + ATP [cytosol] + Taurohyocholate [cytosol] → Hydrogen Ion [cytosol] + ADP [cytosol] + Phosphate [cytosol] + Taurohyocholate [extracellular space]. taurohyocholic acid ABC bile acid transporter, encoded by ABCC3 or ABCB11 or ABCC3 or ABCC3 or ABCC2.
- 2 Sodium [extracellular space] + Taurohyocholate [extracellular space] → 2 Sodium [cytosol] + Taurohyocholate [cytosol]. taurohyocholic acid transport via sodium cotransport, encoded by SLC10A1 or SLC10A2.
- H2O [cytosol] + ATP [cytosol] + Taurohyocholate [cytosol] → Hydrogen Ion [cytosol] + ADP [cytosol] + Phosphate [cytosol] + Taurohyocholate [bdL]. THYOCHOLabc (Liver), encoded by ABCC3 or ABCB11 or ABCC3 or ABCC3 or ABCC2.
- H2O [cytosol] + ATP [cytosol] + Taurodeoxycholic acid 3-sulfate [cytosol] → Hydrogen Ion [cytosol] + ADP [cytosol] + Phosphate [cytosol] + Taurodeoxycholic acid 3-sulfate [extracellular space]. Taurodeoxycholic acid 3-sulfate ABC bile acid transporter, encoded by ABCC3 or ABCC3 or ABCC3 or ABCC4 or ABCC2 or ABCG2.
- H2O [cytosol] + ATP [cytosol] + Taurochenodeoxycholic acid 3-sulfate [cytosol] → Hydrogen Ion [cytosol] + ADP [cytosol] + Phosphate [cytosol] + Taurochenodeoxycholic acid 3-sulfate [extracellular space]. Taurochenodeoxycholic acid 3-sulfate ABC bile acid transporter, encoded by ABCC3 or ABCC3 or ABCC3 or ABCC4 or ABCC2 or ABCG2.
- H2O [cytosol] + ATP [cytosol] + Taurocholic acid 3-sulfate [cytosol] → Hydrogen Ion [cytosol] + ADP [cytosol] + Phosphate [cytosol] + Taurocholic acid 3-sulfate [extracellular space]. Taurocholic acid 3-sulfate ABC bile acid transporter, encoded by ABCC3 or ABCC3 or ABCC3 or ABCC4 or ABCC2 or ABCG2.
- H2O [cytosol] + ATP [cytosol] + Lithocholic acid 3-sulfate [cytosol] → Hydrogen Ion [cytosol] + ADP [cytosol] + Phosphate [cytosol] + Lithocholic acid 3-sulfate [extracellular space]. Lithocholic acid 3-sulfate ABC bile acid transporter, encoded by ABCC3 or ABCC3 or ABCC3 or ABCC4 or ABCC2 or ABCG2.
- H2O [cytosol] + ATP [cytosol] + "Isochenodeoxycholic acid; 3beta,7alpha,12alpha-Trihydroxy-5beta-cholanic acid" [cytosol] → Hydrogen Ion [cytosol] + ADP [cytosol] + Phosphate [cytosol] + "Isochenodeoxycholic acid; 3beta,7alpha,12alpha-Trihydroxy-5beta-cholanic acid" [extracellular space]. Isocholic acid ABC bile acid transporter, encoded by ABCC3 or ABCB11 or ABCC3 or ABCC3 or ABCC2 or ABCC4.
- H2O [cytosol] + ATP [cytosol] + "Isochenodeoxycholic acid; 3beta,7alpha,12alpha-Trihydroxy-5beta-cholanic acid" [cytosol] → Hydrogen Ion [cytosol] + ADP [cytosol] + Phosphate [cytosol] + "Isochenodeoxycholic acid; 3beta,7alpha,12alpha-Trihydroxy-5beta-cholanic acid" [bdL]. ISOCHOLabc (Liver), encoded by ABCC3 or ABCB11 or ABCC3 or ABCC3 or ABCC2 or ABCC4.
- H2O [cytosol] + ATP [cytosol] + "Isochenodeoxycholic acid; 3beta,7alpha-Dihydroxy-5beta-cholanic acid" [cytosol] → Hydrogen Ion [cytosol] + ADP [cytosol] + Phosphate [cytosol] + "Isochenodeoxycholic acid; 3beta,7alpha-Dihydroxy-5beta-cholanic acid" [extracellular space]. Isochenodeoxycholic acid ABC bile acid transporter, encoded by ABCC3 or ABCB11 or ABCC3 or ABCC3 or ABCC2 or ABCC4.
- H2O [cytosol] + ATP [cytosol] + "Isochenodeoxycholic acid; 3beta,7alpha-Dihydroxy-5beta-cholanic acid" [cytosol] → Hydrogen Ion [cytosol] + ADP [cytosol] + Phosphate [cytosol] + "Isochenodeoxycholic acid; 3beta,7alpha-Dihydroxy-5beta-cholanic acid" [bdL]. ICDCHOLabc (Liver), encoded by ABCC3 or ABCB11 or ABCC3 or ABCC3 or ABCC2 or ABCC4.
- H2O [cytosol] + ATP [cytosol] + Hyocholic acid [cytosol] → Hydrogen Ion [cytosol] + ADP [cytosol] + Phosphate [cytosol] + Hyocholic acid [extracellular space]. hyocholic acid ABC bile acid transporter, encoded by ABCC3 or ABCB11 or ABCC3 or ABCC3 or ABCC2.
- 2 Sodium [extracellular space] + Hyocholic acid [extracellular space] → 2 Sodium [cytosol] + Hyocholic acid [cytosol]. hyocholic acid transport via sodium cotransport, encoded by SLC10A1 or SLC10A2.
- Hyocholic acid [cytosol] ⇌ Hyocholic acid [endoplasmic reticulum]. Bile salt transport (hyocholic acid), no gene assigned.
- H2O [cytosol] + ATP [cytosol] + Hyocholic acid [cytosol] → Hydrogen Ion [cytosol] + ADP [cytosol] + Phosphate [cytosol] + Hyocholic acid [bdL]. HYOCHOLabc (Liver), encoded by ABCC3 or ABCB11 or ABCC3 or ABCC3 or ABCC2.
- Hydrogen carbonate [cytosol] + Bilirubin diglucuronide [extracellular space] + S-Glutathionyl-Ethacrynic-Acid [cytosol] → Hydrogen carbonate [extracellular space] + Bilirubin diglucuronide [cytosol] + S-Glutathionyl-Ethacrynic-Acid [extracellular space]. Resistance-Nodulation-Cell Division (Rnd) Tcdb:2.A.60.1.5, encoded by SLCO1B1. MetaNetX MNXR106129.
- Hydrogen carbonate [cytosol] + Leukotriene D4 [extracellular space] + S-Glutathionyl-Ethacrynic-Acid [cytosol] → Hydrogen carbonate [extracellular space] + Leukotriene D4 [cytosol] + S-Glutathionyl-Ethacrynic-Acid [extracellular space]. Resistance-Nodulation-Cell Division (Rnd) Tcdb:2.A.60.1.5, encoded by SLCO1B1. MetaNetX MNXR106132.
- Hydrogen carbonate [cytosol] + S-Glutathionyl-Ethacrynic-Acid [cytosol] + 20-Hydroxyeicosatetraenoic acid [extracellular space] → Hydrogen carbonate [extracellular space] + S-Glutathionyl-Ethacrynic-Acid [extracellular space] + 20-Hydroxyeicosatetraenoic acid [cytosol]. Resistance-Nodulation-Cell Division (Rnd) Tcdb:2.A.60.1.5, encoded by SLCO1B1. MetaNetX MNXR106135.
- 20-Hydroxyeicosatetraenoic acid [extracellular space] ⇌ 20-Hydroxyeicosatetraenoic acid [cytosol]. Organic Anion Transporter 5 Utilized Transport, encoded by SLC22A10. MetaNetX MNXR106235.
- H2O [cytosol] + ATP [cytosol] + 20-Hydroxyeicosatetraenoic acid [cytosol] → Hydrogen Ion [cytosol] + ADP [cytosol] + Phosphate [cytosol] + 20-Hydroxyeicosatetraenoic acid [extracellular space]. "Transport of W-Hydroxyl Arachidonic Acid, Active Transport", no gene assigned.
- Hydrogen carbonate [cytosol] + Glutathionyl-Leuc4 [cytosol] + 20-Hydroxyeicosatetraenoic acid [extracellular space] → Hydrogen carbonate [extracellular space] + Glutathionyl-Leuc4 [extracellular space] + 20-Hydroxyeicosatetraenoic acid [cytosol]. Resistance-Nodulation-Cell Division (Rnd) Tcdb:2.A.60.1.5, encoded by SLCO1B1. MetaNetX MNXR106133.
- 20-Hydroxyeicosatetraenoic acid [bpL] ⇌ 20-Hydroxyeicosatetraenoic acid [cytosol]. Organic Anion Transporter 5 Utilized Transport (Liver), encoded by SLC22A10.
- Hydrogen carbonate [cytosol] + "1-(S-Glutathionyl)-2,4-Dinitrobenzene" [cytosol] + 20-Hydroxyeicosatetraenoic acid [extracellular space] → Hydrogen carbonate [extracellular space] + "1-(S-Glutathionyl)-2,4-Dinitrobenzene" [extracellular space] + 20-Hydroxyeicosatetraenoic acid [cytosol]. Resistance-Nodulation-Cell Division (Rnd) Tcdb:2.A.60.1.5, encoded by SLCO1B1. MetaNetX MNXR106134.
- Hydrogen carbonate [cytosol] + S-Glutathionyl-Ethacrynic-Acid [cytosol] + Thromboxane B2 [extracellular space] → Hydrogen carbonate [extracellular space] + S-Glutathionyl-Ethacrynic-Acid [extracellular space] + Thromboxane B2 [cytosol]. Resistance-Nodulation-Cell Division (Rnd) Tcdb:2.A.60.1.5, encoded by SLCO1B1. MetaNetX MNXR106138.
- Hydrogen carbonate [cytosol] + Leukotriene A4 [extracellular space] + S-Glutathionyl-Ethacrynic-Acid [cytosol] → Hydrogen carbonate [extracellular space] + Leukotriene A4 [cytosol] + S-Glutathionyl-Ethacrynic-Acid [extracellular space]. Resistance-Nodulation-Cell Division (Rnd) Tcdb:2.A.60.1.5, encoded by SLCO1B1. MetaNetX MNXR106141.
- Leukotriene A4 [extracellular space] ⇌ Leukotriene A4 [cytosol]. Transport of Leukotriene A4, encoded by SLC22A10. MetaNetX MNXR101044.
- Leukotriene A4 [bpL] ⇌ Leukotriene A4 [cytosol]. Transport of Leukotriene A4Transport of Leukotriene Intracellular (Liver), encoded by SLC22A10.
- Hydrogen carbonate [cytosol] + Leukotriene B4 [extracellular space] + S-Glutathionyl-Ethacrynic-Acid [cytosol] → Hydrogen carbonate [extracellular space] + Leukotriene B4 [cytosol] + S-Glutathionyl-Ethacrynic-Acid [extracellular space]. Resistance-Nodulation-Cell Division (Rnd) Tcdb:2.A.60.1.5, encoded by SLCO1B1. MetaNetX MNXR106144.
- Leukotriene B4 [extracellular space] ⇌ Leukotriene B4 [cytosol]. Transport of Leukotriene B4, encoded by SLC22A10. MetaNetX MNXR101045.
- Leukotriene B4 [bpL] ⇌ Leukotriene B4 [cytosol]. Transport of Leukotriene B4Transport of Leukotriene B4, Endoplasmatic Reticulum (Liver), encoded by SLC22A10.
- Hydrogen carbonate [cytosol] + Leukotriene E4 [extracellular space] + S-Glutathionyl-Ethacrynic-Acid [cytosol] → Hydrogen carbonate [extracellular space] + Leukotriene E4 [cytosol] + S-Glutathionyl-Ethacrynic-Acid [extracellular space]. Resistance-Nodulation-Cell Division (Rnd) Tcdb:2.A.60.1.5, encoded by SLCO1B1. MetaNetX MNXR106147.
- Leukotriene E4 [extracellular space] ⇌ Leukotriene E4 [cytosol]. Transport of Leukotriene E4, encoded by SLC22A10. MetaNetX MNXR101048.
- Leukotriene E4 [bpL] ⇌ Leukotriene E4 [cytosol]. Transport of Leukotriene E4 (Liver), encoded by SLC22A10.
- Hydrogen carbonate [cytosol] + Leukotriene F4 [extracellular space] + S-Glutathionyl-Ethacrynic-Acid [cytosol] → Hydrogen carbonate [extracellular space] + Leukotriene F4 [cytosol] + S-Glutathionyl-Ethacrynic-Acid [extracellular space]. Resistance-Nodulation-Cell Division (Rnd) Tcdb:2.A.60.1.5, encoded by SLCO1B1. MetaNetX MNXR106150.
- Leukotriene F4 [extracellular space] ⇌ Leukotriene F4 [cytosol]. Transport of Leukotriene F4, encoded by SLC22A10. MetaNetX MNXR101049.
- Hydrogen carbonate [cytosol] + Mono(Glucosyluronic Acid)Bilirubin [extracellular space] + S-Glutathionyl-Ethacrynic-Acid [cytosol] → Hydrogen carbonate [extracellular space] + Mono(Glucosyluronic Acid)Bilirubin [cytosol] + S-Glutathionyl-Ethacrynic-Acid [extracellular space]. Resistance-Nodulation-Cell Division (Rnd) Tcdb:2.A.60.1.5, encoded by SLCO1B1. MetaNetX MNXR106153.
- Hydrogen carbonate [cytosol] + S-Glutathionyl-Ethacrynic-Acid [cytosol] + Prostaglandin A1 [extracellular space] → Hydrogen carbonate [extracellular space] + S-Glutathionyl-Ethacrynic-Acid [extracellular space] + Prostaglandin A1 [cytosol]. Resistance-Nodulation-Cell Division (Rnd) Tcdb:2.A.60.1.5, encoded by SLCO1B1. MetaNetX MNXR106156.
- Hydrogen carbonate [cytosol] + S-Glutathionyl-Ethacrynic-Acid [cytosol] + Prostaglandin A2 [extracellular space] → Hydrogen carbonate [extracellular space] + S-Glutathionyl-Ethacrynic-Acid [extracellular space] + Prostaglandin A2 [cytosol]. Resistance-Nodulation-Cell Division (Rnd) Tcdb:2.A.60.1.5, encoded by SLCO1B1. MetaNetX MNXR106159.
- Hydrogen carbonate [cytosol] + S-Glutathionyl-Ethacrynic-Acid [cytosol] + Prostaglandin B1 [extracellular space] → Hydrogen carbonate [extracellular space] + S-Glutathionyl-Ethacrynic-Acid [extracellular space] + Prostaglandin B1 [cytosol]. Resistance-Nodulation-Cell Division (Rnd) Tcdb:2.A.60.1.5, encoded by SLCO1B1. MetaNetX MNXR106162.
- Hydrogen carbonate [cytosol] + S-Glutathionyl-Ethacrynic-Acid [cytosol] + Prostaglandin B2 [extracellular space] → Hydrogen carbonate [extracellular space] + S-Glutathionyl-Ethacrynic-Acid [extracellular space] + Prostaglandin B2 [cytosol]. Resistance-Nodulation-Cell Division (Rnd) Tcdb:2.A.60.1.5, encoded by SLCO1B1. MetaNetX MNXR106165.
- Hydrogen carbonate [cytosol] + S-Glutathionyl-Ethacrynic-Acid [cytosol] + Prostaglandin C1 [extracellular space] → Hydrogen carbonate [extracellular space] + S-Glutathionyl-Ethacrynic-Acid [extracellular space] + Prostaglandin C1 [cytosol]. Resistance-Nodulation-Cell Division (Rnd) Tcdb:2.A.60.1.5, encoded by SLCO1B1. MetaNetX MNXR106168.
- Hydrogen carbonate [cytosol] + S-Glutathionyl-Ethacrynic-Acid [cytosol] + Prostaglandin-c2 [extracellular space] → Hydrogen carbonate [extracellular space] + S-Glutathionyl-Ethacrynic-Acid [extracellular space] + Prostaglandin-c2 [cytosol]. Resistance-Nodulation-Cell Division (Rnd) Tcdb:2.A.60.1.5, encoded by SLCO1B1. MetaNetX MNXR106171.